Cardiolipin Biosynthesis CL(a-13:0/i-13:0/i-12:0/a-13:0) (SMP0045686, PW046592)

Organism: Homo sapiens
Category: Disease

Description
Cardiolipin (CL) is an important component of the inner mitochondrial membrane where it constitutes about 20% of the total lipid composition. It is essential for the optimal function of numerous enzymes that are involved in mitochondrial energy metabolism. (Wikipedia) Cardiolipin biosynthesis occurs mainly in the mitochondria, but there also exists an alternative synthesis route for CDP-diacylglycerol that takes place in the endoplasmic reticulum. This second route may supplement this pathway. All membrane-localized enzymes are coloured dark green in the image. First, dihydroxyacetone phosphate (or glycerone phosphate) from glycolysis is used by the cytosolic enzyme glycerol-3-phosphate dehydrogenase [NAD(+)] to synthesize sn-glycerol 3-phosphate. Second, the mitochondrial outer membrane enzyme glycerol-3-phosphate acyltransferase esterifies an acyl-group to the sn-1 position of sn-glycerol 3-phosphate to form 1-acyl-sn-glycerol 3-phosphate (lysophosphatidic acid or LPA). Third, the enzyme 1-acyl-sn-glycerol-3-phosphate acyltransferase converts LPA into phosphatidic acid (PA or 1,2-diacyl-sn-glycerol 3-phosphate) by esterifying an acyl-group to the sn-2 position of the glycerol backbone. PA is then transferred to the inner mitochondrial membrane to continue cardiolipin synthesis. Fourth, magnesium-dependent phosphatidate cytidylyltransferase catalyzes the conversion of PA into CDP-diacylglycerol. Fifth, CDP-diacylglycerol--glycerol-3-phosphate 3-phosphatidyltransferase synthesizes phosphatidylglycerophosphate (PGP). Sixth, phosphatidylglycerophosphatase and protein-tyrosine phosphatase dephosphorylates PGP to form phosphatidylglycerol (PG). Last, cardiolipin synthase catalyzes the synthesis of cardiolipin by transferring a phosphatidyl group from a second CDP-diacylglycerol to PG. It requires a divalent metal cation cofactor. Newly synthesized cardiolipins undergo remodeling, a process carried out by the enzyme tafazzin. A mutated tafazzin gene disrupts this post-synthetic remodeling and causes Barth syndrome (BTHS), an X-linked human disease (PMID: 16973164). BTHS patients seem to lack acyl specificity and consequently, many potential cardiolipin species can exist (PMID: 16226238).

Reactions
1. NADH + Dihydroxyacetone phosphate + Hydrogen Ion => NAD + Glycerol 3-phosphate; catalysed by Glycerol-3-phosphate dehydrogenase [NAD(+)], cytoplasmic (GPD1)
2. Anteisotridecanoyl-CoA + Glycerol 3-phosphate => Coenzyme A + LPA(a-13:0/0:0); catalysed by Glycerol-3-phosphate acyltransferase 1, mitochondrial (GPAM)
3. LPA(a-13:0/0:0) + Isotridecanoyl-CoA => Coenzyme A + PA(a-13:0/i-13:0); catalysed by 1-acyl-sn-glycerol-3-phosphate acyltransferase epsilon (AGPAT5)
4. Cytidine triphosphate + PA(a-13:0/i-13:0) => CDP-DG(a-13:0/i-13:0) + Pyrophosphate; catalysed by Phosphatidate cytidylyltransferase 2 (CDS2); EC 2.7.7.41
5. CDP-DG(a-13:0/i-13:0) + Glycerol 3-phosphate => Cytidine monophosphate + PGP(a-13:0/i-13:0); catalysed by CDP-diacylglycerol--glycerol-3-phosphate 3-phosphatidyltransferase, mitochondrial (PGS1); EC 2.7.8.5
6. PGP(a-13:0/i-13:0) + Water => PG(a-13:0/i-13:0) + Phosphate; catalysed by Phosphatidylglycerophosphatase and protein-tyrosine phosphatase 1 (PTPMT1)
7. CDP-DG(i-12:0/a-13:0) + PG(a-13:0/i-13:0) => Cytidine monophosphate + CL(a-13:0/i-13:0/i-12:0/a-13:0); catalysed by Cardiolipin synthase (CRLS1)

Linked pathways
Glycolysis via Dihydroxyacetone phosphate

Proteins
Phosphatidate cytidylyltransferase 2 (CDS2, O95674); Cardiolipin synthase (CRLS1, Q9UJA2); CDP-diacylglycerol--glycerol-3-phosphate 3-phosphatidyltransferase, mitochondrial (PGS1, Q32NB8); Glycerol-3-phosphate acyltransferase 1, mitochondrial (GPAM, Q9HCL2); Glycerol-3-phosphate dehydrogenase [NAD(+)], cytoplasmic (GPD1, P21695); Phosphatidylglycerophosphatase and protein-tyrosine phosphatase 1 (PTPMT1, Q8WUK0); 1-acyl-sn-glycerol-3-phosphate acyltransferase epsilon (AGPAT5, Q9NUQ2)

Metabolites
Anteisotridecanoyl-CoA; CDP-DG(a-13:0/i-13:0); CDP-DG(i-12:0/a-13:0); CL(a-13:0/i-13:0/i-12:0/a-13:0); Coenzyme A; Cytidine monophosphate; Cytidine triphosphate; Dihydroxyacetone phosphate; Glycerol 3-phosphate; Hydrogen Ion; Isotridecanoyl-CoA; LPA(a-13:0/0:0); NAD; NADH; PA(a-13:0/i-13:0); PG(a-13:0/i-13:0); PGP(a-13:0/i-13:0); Phosphate; Pyrophosphate; Water

References
PMID 16678169, PMID 21173190, PMID 22409430, PMID 18238778, PMID 16460752, PMID 24549054, PMID 7772607, PMID 14702039, PMID 17974005